Path2Models BMID000000140334: Atrazine degradation
Organism: Gluconacetobacter xylinus (strain NBRC 3288 / BCRC 11682 / LMG 1693)
4 reactions and 6 genes.
The model assigns no subsystems; reactions are grouped by the KEGG pathway of their KEGG reaction, so a group may be only a fragment of its pathway. Arrows are two-way because the pipeline did not curate directions.

reaction | equation | compartment | EC | gene rule | PMID
4-(ethylamino)-2-hydroxy-6-(isopropylamino)-1,3,5-triazine ethylaminohydrolase | H2O + 4-amino-6-chloro-1,3,5-triazin-2-ol ⇌ 2 H(+) + ammelide + Cl(-) | intracellular | 3.5.99.3 | GLX_04170 or GLX_05070 or GLX_21660 | -
Atrazine chlorohydrolase | H2O + atrazine ⇌ H(+) + 4-ethylamino-6-isopropylamino-1,3,5-triazin-2-ol + Cl(-) | intracellular | 3.8.1.8 | MetaCyc_GHBT_2222_MONOMER | -
4-(Ethylamino)-2-hydroxy-6-(isopropylamino)-1,3,5-triazine ethylaminohydrolase | H(+) + 4-ethylamino-6-isopropylamino-1,3,5-triazin-2-ol + H2O ⇌ N-isopropylammelide + ethylamine | intracellular | 3.5.99.3 | GLX_04170 or GLX_05070 or GLX_21660 or MetaCyc_GHBT_424_MONOMER or MetaCyc_GHBT_514_MONOMER or MetaCyc_GHBT_2222_MONOMER | -
N-Isopropylammelide isopropylaminohydrolase | H(+) + N-isopropylammelide + H2O ⇌ cyanuric acid + isopropylaminium | intracellular | 3.5.99.4 | - | -